# De Novo Triacylglycerol Biosynthesis TG(20:4(5Z,8Z,11Z,14Z)/18:3(9Z,12Z,15Z)/22:5(4Z,7Z,10Z,13Z,16Z)) (SMP0024918, PW025793)

Organism: Homo sapiens
Category: Metabolic

## Description
A triglyceride (TG, triacylglycerol, TAG, or triacylglyceride) is an ester derived from glycerol and three fatty acids. Triglycerides are the main constituents of body fat in humans and other animals, as well as vegetable fat. They are also present in the blood to enable the bidirectional transference of adipose fat and blood glucose from the liver, and are a major component of human skin oils. (Wikipedia) De novo biosynthesis of triglycerides is also known as the phosphatidic acid pathway, and it is mainly associated with the liver and adipose tissue. All membrane-localized enzymes are coloured dark green in the image. First, dihydroxyacetone phosphate (or glycerone phosphate) from glycolysis is used by the cytosolic enzyme glycerol-3-phosphate dehydrogenase [NAD(+)] to synthesize sn-glycerol 3-phosphate. Second, the mitochondrial outer membrane enzyme glycerol-3-phosphate acyltransferase esterifies an acyl-group to the sn-1 position of sn-glycerol 3-phosphate to form 1-acyl-sn-glycerol 3-phosphate (lysophosphatidic acid or LPA). The next three steps are localized to the endoplasmic reticulum membrane. The enzyme 1-acyl-sn-glycerol-3-phosphate acyltransferase converts LPA into phosphatidic acid (1,2-diacyl-sn-glycerol 3-phosphate) by esterifying an acyl-group to the sn-2 position of the glycerol backbone. Next, magnesium-dependent phosphatidate phosphatase catalyzes the conversion of phosphatidic acid into diacylglycerol. Last, the enzyme diacylglycerol O-acyltransferase synthesizes triacylglycerol from diacylglycerol and a fatty acyl-CoA.

## Proteins
Glycerol-3-phosphate acyltransferase 1, mitochondrial (GPAM, Q9HCL2); Glycerol-3-phosphate dehydrogenase [NAD(+)], cytoplasmic (GPD1, P21695); 1-acyl-sn-glycerol-3-phosphate acyltransferase alpha (AGPAT1, Q99943); Diacylglycerol O-acyltransferase 1 (DGAT1, O75907); Phosphatidate phosphatase LPIN1 (LPIN1, Q14693)

## Metabolites
Arachidonyl-CoA; Coenzyme A; DG(20:4(5Z,8Z,11Z,14Z)/18:3(9Z,12Z,15Z)/0:0); Dihydroxyacetone phosphate; Glycerol 3-phosphate; Hydrogen Ion; LPA(20:4(5Z,8Z,11Z,14Z)/0:0); NAD; NADH; Osbondoyl-CoA; PA(20:4(5Z,8Z,11Z,14Z)/18:3(9Z,12Z,15Z)); Phosphate; TG(20:4(5Z,8Z,11Z,14Z)/18:3(9Z,12Z,15Z)/22:5(4Z,7Z,10Z,13Z,16Z)); Water; alpha-Linolenoyl-CoA

## Steps
1. NADH + Dihydroxyacetone phosphate + Hydrogen Ion => NAD + Glycerol 3-phosphate; catalysed by Glycerol-3-phosphate dehydrogenase [NAD(+)], cytoplasmic (GPD1)
2. Arachidonyl-CoA + Glycerol 3-phosphate => Coenzyme A + LPA(20:4(5Z,8Z,11Z,14Z)/0:0); catalysed by Glycerol-3-phosphate acyltransferase 1, mitochondrial (GPAM)
3. LPA(20:4(5Z,8Z,11Z,14Z)/0:0) + alpha-Linolenoyl-CoA => Coenzyme A + PA(20:4(5Z,8Z,11Z,14Z)/18:3(9Z,12Z,15Z)); catalysed by 1-acyl-sn-glycerol-3-phosphate acyltransferase alpha (AGPAT1)
4. PA(20:4(5Z,8Z,11Z,14Z)/18:3(9Z,12Z,15Z)) + Water => DG(20:4(5Z,8Z,11Z,14Z)/18:3(9Z,12Z,15Z)/0:0) + Phosphate; catalysed by Phosphatidate phosphatase LPIN1 (LPIN1)
5. Osbondoyl-CoA + DG(20:4(5Z,8Z,11Z,14Z)/18:3(9Z,12Z,15Z)/0:0) => Coenzyme A + TG(20:4(5Z,8Z,11Z,14Z)/18:3(9Z,12Z,15Z)/22:5(4Z,7Z,10Z,13Z,16Z)); catalysed by Diacylglycerol O-acyltransferase 1 (DGAT1)

## Linked pathways
Glycolysis via Dihydroxyacetone phosphate

## References
PMID 18238778, PMID 21873652, PMID 16214399, PMID 8944226, PMID 24549054, PMID 7772607, PMID 14702039, PMID 17974005